Glycine, serine and threonine metabolism in Mycoplasmoides pneumoniae MAC
Subsystem of 1263835.4 (emmamglass/Bacterial_Pathogens_GENRE_Database), a genome-scale metabolic model of Mycoplasmoides pneumoniae MAC. It holds 5 reactions and 5 genes.
The model file names no subsystems; reactions are grouped by the subsystem or pathway that their identifiers have in BiGG, VMH, KEGG or MetaCyc, so a group may be only a fragment of its pathway.
The model names genes by KEGG entries, such as kci:CKCE_0405. These are probably homologs, not this organism's own genes.

1. Aspartate-Semialdehyde Dehydrogenase (rxn33374_c), EC 1.2.1.11
   NADPH + 4-Phospho-L-aspartate + H+ ⇌ NADP + L-Aspartate4-semialdehyde + Phosphate  (cytosol)
   Genes: kci:CKCE_0405

2. 5,10-Methylenetetrahydrofolate:glycine hydroxymethyltransferase (rxn38130_c), EC 2.1.2.1
   L-Serine + Tetrahydrofolate ⇌ 5-10-Methylenetetrahydrofolate + H2O + Glycine  (cytosol)
   Genes: mpm:MPNA5760

3. dihydrolipoylprotein:NAD+ oxidoreductase (rxn30386_c), EC 1.8.1.4
   Dihydrolipolprotein + NAD ⇌ Lipoylprotein + NADH + H+  (cytosol)
   Genes: mpj:MPNE_0452

4. Creatine amidinohydrolase (rxn01142_c), EC 3.5.3.3
   Creatine + H2O → Urea + Sarcosine  (cytosol)
   Genes: ptp:RCA23_c24450 or mamo:A6B35_32655

5. p-cumic alcohol:NAD+ oxidoreductase (rxn01867_c), EC 1.2.1.8
   H2O + NAD + Betaine aldehyde ⇌ BET + NADH + 2 H+  (cytosol)

Genes: kci:CKCE_0405, mpm:MPNA5760, mpj:MPNE_0452, ptp:RCA23_c24450, mamo:A6B35_32655